28127.0 (lanl/friendlyNets), a genome-scale metabolic model of Hoylesella buccalis: subsystems with one or two reactions
The model file names no subsystems; reactions are grouped by the subsystem or pathway that their identifiers have in BiGG, VMH, KEGG or MetaCyc, so a group may be only a fragment of its pathway.

1. S-ribosylhomocysteine lyase, EC 4.4.1.21
   S-Ribosylhomocysteine => Homocysteine + 4-5-dihydroxy-2-3-pentanedione  (cytosol)
   Genes: UEA62933.1
Subsystem: S-adenosyl-L-methionine cycle I

1. D-arabinose-5-phosphate aldose-ketose-isomerase, EC 5.3.1.13
   D-Arabinose5-phosphate <=> D-Ribulose5-phosphate  (cytosol)
   Genes: UEA62076.1
Subsystem: superpathway of (Kdo)2-lipid A biosynthesis

1. D-arabinose aldose-ketose-isomerase, EC 5.3.1.3
   D-Arabinose <=> D-Ribulose  (cytosol)
   Genes: UEA63870.1
Subsystem: D-arabinose degradation II

1. ATP:acetate phosphotransferase, EC 2.7.2.1, 2.7.2.15
   ATP + Acetate <=> Acetylphosphate + ADP  (cytosol)
   Genes: UEA63991.1
2. acetyl-CoA:phosphate acetyltransferase, EC 2.3.1.8
   Phosphate + Acetyl-CoA <=> CoA + Acetylphosphate  (cytosol)
   Genes: UEA63990.1
Subsystem: Taurine and hypotaurine metabolism

1. (S)-methylmalonyl-CoA carboxy-lyase (propanoyl-CoA-forming), EC 4.1.1.41, 4.1.1.94, 7.2.4.3
   D-methylmalonyl-CoA + H+ => Propionyl-CoA + CO2  (cytosol)
   Genes: UEA62499.1
2. propanoyl-CoA:phosphate propanoyltransferase, EC 2.3.1.-, 2.3.1.222, 2.3.1.8
   Phosphate + Propionyl-CoA <=> Propionyl phosphate + CoA  (cytosol)
   Genes: UEA63990.1
Subsystem: Propanoate metabolism

1. L-Aspartate-4-semialdehyde hydro-lyase (adding pyruvate and cyclizing), EC 4.2.1.52
   L-Aspartate4-semialdehyde + Pyruvate => Dihydrodipicolinate + 2 H2O + H+  (cytosol)
   Genes: UEA62834.1
Subsystem: L-lysine biosynthesis I

1. D-glucose transport in via proton symport
   D-Glucose [extracellular space] + H+ [extracellular space] <=> D-Glucose [cytosol] + H+ [cytosol]
   Genes: UEA61820.1
Subsystem: 1,3-propanediol biosynthesis (engineered)

1. ATP:lipoate adenylyltransferase, EC 2.7.7.63
   Lipoate + ATP => Lipoyl-AMP + PPi  (cytosol)
   Genes: UEA62789.1
2. ATP:lipoate adenylyltransferase, EC 2.7.7.63
   (R)-Lipoic acid + ATP => PPi + Lipoyl-AMP  (cytosol)
   Genes: UEA62789.1
Subsystem: Lipoic acid metabolism

1. Farnesyl diphosphate:Isopentenyl diphosphate farnesyl cistransferase, EC 2.5.1.-
   Isopentenyldiphosphate + Farnesyldiphosphate => trans,trans,cis-Geranylgeranyl diphosphate + PPi + H+  (cytosol)
   Genes: UEA64232.1
Subsystem: rubber biosynthesis

1. F(1)-ATPase, EC 3.6.3.14, 7.1.2.2
   ADP [cytosol] + Phosphate [cytosol] + 4 H+ [extracellular space] <=> H2O [cytosol] + ATP [cytosol] + 3 H+ [cytosol]
   Genes: UEA62891.1 or UEA62892.1 or UEA62893.1 or (UEA62890.1 and UEA62896.1 and UEA62888.1 and UEA62895.1 and UEA62889.1)
2. coupling factors (F0, F1 and CF1), EC 3.6.3.14, 7.1.2.2
   ADP [cytosol] + Phosphate [cytosol] + 4 H+ [extracellular space] => H2O [cytosol] + ATP [cytosol] + 3 H+ [cytosol]
Subsystem: ATP biosynthesis

1. 4-fumarylacetoacetate fumarylhydrolase, EC 3.7.1.2
   Acetoacetate + H+ + Fumarate <=> Fumarylacetoacetate + H2O  (cytosol)
   Genes: UEA63569.1
Subsystem: Tyrosine metabolism

1. alanine racemase, EC 5.1.1.1
   L-Alanine <=> D-Alanine  (cytosol)
   Genes: UEA62799.1
2. D-AlanineD-Alanine ligase (ADP-forming), EC 6.3.2.4
   ATP + 2 D-Alanine => ADP + Phosphate + H+ + Ala-Ala  (cytosol)
   Genes: UEA63995.1
Subsystem: D-Alanine metabolism

1. Acetoacetate:CoA ligase (AMP-forming), EC 6.2.1.16
   ATP + CoA + Acetoacetate => Acetoacetyl-CoA + PPi + AMP + H+  (cytosol)
   Genes: UEA61861.1 or UEA62644.1
Subsystem: Butanoate metabolism

1. (S)-Malate:NADP+ oxidoreductase(oxaloacetate-decarboxylating), EC 1.1.1.40
   NADP + L-Malate => NADPH + CO2 + Pyruvate  (cytosol)
   Genes: UEA63096.1
2. ATP:pyruvate,phosphate phosphotransferase, EC 2.7.9.1
   ATP + Phosphate + Pyruvate => PPi + AMP + Phosphoenolpyruvate + 2 H+  (cytosol)
   Genes: UEA62885.1
Subsystem: Pyruvate metabolism

1. UDP-N-acetyl-D-glucosamine:undecaprenyl-phosphate N-acetyl-D-glucosamine phosphotransferase, EC 2.7.8.33
   UDP-N-acetylglucosamine + Undecaprenylphosphate <=> Undecaprenyl diphospho N-acetyl-glucosamine + UMP  (cytosol)
   Genes: UEA63136.1
Subsystem: enterobacterial common antigen biosynthesis

1. fumarate reductase complex (i.e. FRD, involved in anaerobic respiration, repressed in aerobic respiration), EC 1.3.5.1, 1.3.99.1
   Succinate + Ubiquinone-8 <=> Fumarate + Ubiquinol-8  (cytosol)
   Genes: UEA63743.1 or UEA64236.1 or UEA63745.1
Subsystem: aerobic respiration I (cytochrome c)

1. 2-Phosphoglycolate phosphohydrolase, EC 3.1.3.18
   2-Phosphoglycolate + H2O => Glycolate + Phosphate  (cytosol)
   Genes: UEA63107.1 or UEA62301.1
Subsystem: Glyoxylate and dicarboxylate metabolism

1. acyl-coenzyme A ligase, EC 6.2.1.3
   ocdca + ATP + CoA => PPi + AMP + H+ + strcoa  (cytosol)
   Genes: UEA61861.1 or UEA62644.1
2. acyl-coenzyme A ligase, EC 6.2.1.3
   Myristic acid + ATP + CoA => PPi + AMP + H+ + Myristoyl-CoA  (cytosol)
   Genes: UEA61861.1 or UEA62644.1
Subsystem: long-chain fatty acid activation

1. UDPglucose:D-glucose-6-phosphate 1-alpha-D-glucosyltransferase, EC 2.4.1.15
   UDP-glucose + D-glucose-6-phosphate <=> UDP + Trehalose 6-phosphate  (cytosol)
   Genes: UEA63523.1
Subsystem: trehalose biosynthesis I

1. 4-Nitrophenyl phosphate phosphohydrolase, EC 3.1.3.1, 3.1.3.2, 3.1.3.41
   4-Nitrophenyl phosphate + H2O => PNP + Phosphate  (cytosol)
   Genes: UEA64299.1 or UEA61824.1 or UEA62919.1
Subsystem: Aminobenzoate degradation

1. acyl-[acyl-carrier-protein] synthetase  (n-C10:0), EC 6.2.1.20
   ATP + Decanoate + ACP => PPi + AMP + H+ + Decanoyl-ACP  (cytosol)
   Genes: UEA63771.1
Subsystem: 9-decynoate biosynthesis

1. ATP:Sedoheptulose 7-phosphate 1-phosphotransferase, EC 2.7.1.11
   ATP + Sedoheptulose7-phosphate => ADP + H+ + Sedoheptulose 1,7-bisphosphate  (cytosol)
   Genes: UEA62897.1
Subsystem: sedoheptulose bisphosphate bypass

1. L-Phenylalanine:2-oxoglutarate aminotransferase, EC 2.6.1.1, 2.6.1.5, 2.6.1.57
   2-Oxoglutarate + L-Phenylalanine <=> L-Glutamate + Phenylpyruvate  (cytosol)
   Genes: UEA64288.1 or UEA62279.1 or UEA62279.1 or UEA63395.1 or UEA61928.1
Subsystem: Phenylalanine metabolism

1. Palmitoyl-CoA:L-serine C-palmitoyltransferase (decarboxylating), EC 2.3.1.50
   L-Serine + H+ + Palmitoyl-CoA => 3-Dehydrosphinganine + CoA + CO2  (cytosol)
   Genes: UEA63109.1
Subsystem: Sphingolipid metabolism

1. pyruvate:NAD+ 2-oxidoreductase (CoA-acetylating), EC 1.2.1.-, 1.2.1.M10, 1.2.4.1
   NAD + CoA + Pyruvate => NADH + CO2 + Acetyl-CoA  (cytosol)
   Genes: UEA62794.1
Subsystem: pyruvate fermentation to acetate and lactate I

1. rxn43581_c0, EC 1.17.7.3
   Oxidized-flavodoxins + H2O + 1-Hydroxy-2-methyl-2-butenyl 4-diphosphate <=> Reduced-flavodoxins + 2 H+ + 2-C-methyl-D-erythritol2-4-cyclodiphosphate  (cytosol)
   Genes: UEA63768.1
Subsystem: methylerythritol phosphate pathway I

1. maltodextrin phosphorylase, EC 2.4.1.1
   Phosphate + Maltotetraose => Glucose-1-phosphate + Amylotriose  (cytosol)
   Genes: UEA62464.1
Subsystem: glycogen degradation I

1. 6-Amino-2-oxohexanoate cyclation
   2-Oxo-6-aminocaproate => delta1-Piperideine-2-carboxylate + H2O + H+  (cytosol)
Subsystem: Lysine degradation

1. 2-Oxo-4-methyl-3-carboxypentanoate decarboxylation
   2-isopropyl-3-oxosuccinate + H+ => CO2 + 4MOP  (cytosol)
Subsystem: Valine, leucine and isoleucine biosynthesis

1. rxn02989
   2-Amino-3-carboxymuconate semialdehyde => H2O + Quinolinate  (cytosol)
Subsystem: Tryptophan metabolism

1. RXN-8243
   H2O2 + 2-Oxo-6-aminocaproate => 5-Aminopentanoate + H2O + CO2  (cytosol)
Subsystem: L-lysine degradation VII

1. heptosyltransferase I (LPS core synthesis), EC 2.4.-.-
   kdo2-lipid a + ADP-L-glycero-D-manno-heptose + 3 H+ => heptosyl-kdo2-lipidA + ADP  (cytosol)
2. heptosyltransferase II (LPS core synthesis), EC 2.-.-.-
   ADP-L-glycero-D-manno-heptose + heptosyl-kdo2-lipidA => ADP + heptosyl-heptosyl-kdo2-lipidA  (cytosol)
Subsystem: Lipid A-core biosynthesis (E. coli K-12)

1. S-adenosyl-L-methionine:sarcosine N-methyltransferase, EC 2.1.1.-, 2.1.1.156, 2.1.1.157
   Dimethylglycine + S-Adenosyl-homocysteine + H+ => Sarcosine + S-Adenosyl-L-methionine  (cytosol)
Subsystem: glycine betaine biosynthesis IV (from glycine)

1. ATP:glycerol 3-phosphotransferase, EC 2.7.1.30
   ATP + Glycerol => ADP + H+ + Glycerol-3-phosphate  (cytosol)
Subsystem: Glycerolipid metabolism

1. acetoacetyl-[acyl-carrier protein] reductase, EC 1.1.1.100
   NADPH + H+ + Acetoacetyl-ACP => Beta-3-hydroxybutyryl-ACPs + NADP  (cytosol)
Subsystem: superpathway of fatty acid biosynthesis II (plant)

1. beta-hydroxybutyryl acyl carrier protein dehydrase, EC 4.2.1.58
   Beta-3-hydroxybutyryl-ACPs => Crotonyl-ACPs + H2O  (cytosol)
Subsystem: fatty acid elongation -- saturated

1. Crotonyl-[acyl-carrier protein] reductase (NADP), EC 1.3.1.39
   NADPH + H+ + Crotonyl-ACPs => NADP + Butyryl-ACP  (cytosol)
Subsystem: palmitate biosynthesis I (animals and fungi)

1. RXN-8775, EC 1.2.1.26
   H2O + NAD + 2,5-Dioxopentanoate => NADH + 2-Oxoglutarate + 2 H+  (cytosol)
Subsystem: superpathway of pentose and pentitol degradation

1. rxn46249_c0
   2 an oxidized electron carrier + 3 H2O + H2S2O3 => 2 A(H2) + 3 H+ + 2 Sulfite  (cytosol)
2. R186-RXN
   Sulfite + Trithionate + A(H2) => H2S2O3 + an oxidized electron carrier  (cytosol)
Subsystem: dissimilatory sulfate reduction II (to thiosulfate)

1. rxn47875_c0
   L-Cysteine => H+ + H2S + Dehydroalanine  (cytosol)
Subsystem: L-cysteine degradation II

1. S-sulfanylglutathione:oxygen oxidoreductase
   S-Sulfanylglutathione + O2 => (2S)-2-azaniumyl-5-{[(2R)-1-[(carboxylatomethyl)amino]-1-oxo-3-(sulfinatosulfanyl)propan-2-yl]amino}-5-oxopentanoate + H+  (cytosol)
2. rxn41401_c0
   H2O + (2S)-2-azaniumyl-5-{[(2R)-1-[(carboxylatomethyl)amino]-1-oxo-3-(sulfinatosulfanyl)propan-2-yl]amino}-5-oxopentanoate => GSH + Sulfite  (cytosol)
Subsystem: sulfide oxidation III (persulfide dioxygenase)

1. R08677, EC 1.13.11.18
   GSH + S => S-Sulfanylglutathione  (cytosol)
Subsystem: sulfur oxidation II (Fe+3-dependent)